Citric acid cycle in Bacteroides clarus YIT 12056
Subsystem of AGORA 1.03 Bacteroides clarus YIT 12056, a genome-scale metabolic model of Bacteroides clarus YIT 12056. It holds 18 reactions and 19 genes.

1. Aconitase, EC 4.2.1.3
   Citrate ⇌ Isocitrate  (cytosol)
   Genes: 762984.3.peg.2905

2. aconitase (half-reaction B, Isocitrate hydro-lyase), EC 4.2.1.3
   cis-Aconitate + H2O ⇌ Isocitrate  (cytosol)
   Genes: unknown gene and g.3280.peg.2722

3. Isocitrate Dehydrogenase (NADP)
   Isocitrate + NADP+ → 2-Oxoglutarate + CO2 + NADPH  (cytosol)
   Genes: 762984.3.peg.2906

4. 2-oxoglutarate synthase (rev)
   CO2 + Reduced ferredoxin + Succinyl-CoA ⇌ 2-Oxoglutarate + CoA + Oxidized ferredoxin + H+  (cytosol)
   Genes: 762984.3.peg.1903 or 762984.3.peg.1904 or 762984.3.peg.361 or 762984.3.peg.362 or 762984.3.peg.364

5. aconitase (half-reaction A, Citrate hydro-lyase), EC 4.2.1.3
   Citrate ⇌ cis-Aconitate + H2O  (cytosol)
   Genes: g.3280.peg.2722 and unknown gene

6. Oxaloacetate synthase, reversible
   Citrate + CoA + H+ ⇌ Acetyl-CoA + H2O + Oxaloacetate  (cytosol)
   Genes: 762984.3.peg.2907

7. Malate Dehydrogenase, EC 1.1.1.299, 1.1.1.37
   (S)-malate(2-) + NAD+ ⇌ H+ + NADH + Oxaloacetate  (cytosol)
   Genes: 762984.3.peg.2114 or 762984.3.peg.2484

8. ITP oxaloacetate carboxy lyase adding ITP phosphoenolpyruvate forming, irreversible
   ITP(3-) + Oxaloacetate → CO2 + IDP(3-) + Phosphoenolpyruvate  (cytosol)
   Genes: g.3280.peg.543

9. phosphoenolpyruvate carboxykinase, EC 4.1.1.49
   ATP + Oxaloacetate → ADP + CO2 + Phosphoenolpyruvate  (cytosol)
   Genes: 762984.3.peg.1899

10. succinate dehyrdogenase
   FADH2 + Ubiquinone-8 ⇌ FAD + Ubiquinol-8  (cytosol)
   Genes: g.3280.peg.299 and g.3280.peg.391

11. fumarate reductase
   Fumarate + Menaquinol 8 → Menaquinone 8 + Succinate  (cytosol)
   Genes: 762984.3.peg.1833 and 762984.3.peg.1834 and 762984.3.peg.1835

12. succinate dehydrogenase (irreversible) (menaquinone8)
   Menaquinone 8 + Succinate → Fumarate + Menaquinol 8  (cytosol)
   Genes: 762984.3.peg.1833 and 762984.3.peg.1834 and 762984.3.peg.1835

13. fumarate reductase, EC 1.3.99.1
   2-Demethylmenaquinol 8 + Fumarate → 2-Demethylmenaquinone 8 + Succinate  (cytosol)
   Genes: 762984.3.peg.1833 and 762984.3.peg.1834 and 762984.3.peg.1835

14. succinate dehydrogenase, EC 1.3.5.1
   FAD + Succinate ⇌ FADH2 + Fumarate  (cytosol)
   Genes: g.3280.peg.391 and g.3280.peg.299 and unknown gene

15. fumarate reductase
   Fumarate + Ubiquinol-8 → Ubiquinone-8 + Succinate  (cytosol)

16. succinate dehydrogenase (irreversible)
   Ubiquinone-8 + Succinate → Fumarate + Ubiquinol-8  (cytosol)
   Genes: 762984.3.peg.1833 and 762984.3.peg.1834 and 762984.3.peg.1835

17. Fumarase, EC 4.2.1.2
   Fumarate + H2O ⇌ (S)-malate(2-)  (cytosol)
   Genes: 762984.3.peg.2650

18. succinyl-CoA synthetase (ADP-forming), EC 6.2.1.5
   ATP + CoA + Succinate ⇌ ADP + phosphate + Succinyl-CoA  (cytosol)